One subsystem of RA8 (SystemsBioinformatics/pub-data), a genome-scale metabolic model of Pseudomonas putida KT2440: 3 reactions and 5 genes.

- ATP + D-glycerate => 2-phospho-D-glycerate + ADP + H+ in the system. glycerate 2-kinase (EC 2.7.1.165), encoded by PP_3178 or PP_4300.
- 2-phospho-D-glycerate <=> phosphoenolpyruvate + H2O in the system. enolase;phosphoglycerate enolase;phosphopyruvate hydratase (EC 4.2.1.11), encoded by PP_1612.
- ADP + phosphoenolpyruvate + H+ => ATP + pyruvate in the system. pyruvate kinase (EC 2.7.1.40), encoded by PP_1362 or PP_4301.

Subsystem: Entner-Doudoroff pathway II (non-phosphorylative)